# Metabolic pathways - Enterobacter hormaechei subsp. hormaechei (part 5 of 10)
KEGG pathway eclz01100
Organism: Enterobacter hormaechei subsp. hormaechei (Prokaryotes > Bacteria > Enterobacteria > Enterobacter)
The steps and any description are KEGG's general ones. This genome's genes are matched to them by orthology.

Polyamine biosynthesis, arginine => agmatine => putrescine => spermidine (module M00133, complete in this genome)
Step 2: Agmatine <=> Putrescine. Agmatine + H2O <=> Putrescine + Urea (R01157, EC 3.5.3.11). Catalysed by agmatinase: LI64_17595.
Step 3: New starting compound: S-Adenosyl-L-methionine <=> S-Adenosylmethioninamine. Reaction R00178 (LI64_03910), as in step 2 of module M00034.
Step 4: S-Adenosylmethioninamine + Putrescine <=> Spermidine. Reaction R01920 (LI64_03915), as in step 3 of module M00034.

CMP-KDO biosynthesis, ribulose-5P => CMP-KDO (module M00063, complete in this genome)
Step 1: D-Ribulose 5-phosphate <=> D-Arabinose 5-phosphate. D-Arabinose 5-phosphate <=> D-Ribulose 5-phosphate (R01530, EC 5.3.1.13). Catalysed by arabinose-5-phosphate isomerase: LI64_19150.
Step 2: D-Arabinose 5-phosphate <=> 3-Deoxy-D-manno-octulosonate 8-phosphate. 3-Deoxy-D-manno-octulosonate 8-phosphate + Orthophosphate <=> Phosphoenolpyruvate + D-Arabinose 5-phosphate + H2O (R03254, EC 2.5.1.55). Catalysed by 2-dehydro-3-deoxyphosphooctonate aldolase (KDO 8-P synthase): LI64_12370.
Step 3: 3-Deoxy-D-manno-octulosonate 8-phosphate <=> 3-Deoxy-D-manno-octulosonate. 3-Deoxy-D-manno-octulosonate 8-phosphate + H2O <=> 3-Deoxy-D-manno-octulosonate + Orthophosphate (R03350, EC 3.1.3.45). Catalysed by 3-deoxy-D-manno-octulosonate 8-phosphate phosphatase (KDO 8-P phosphatase): LI64_19155.
Step 4: 3-Deoxy-D-manno-octulosonate <=> CMP-3-deoxy-D-manno-octulosonate. CTP + 3-Deoxy-D-manno-octulosonate <=> Diphosphate + CMP-3-deoxy-D-manno-octulosonate (R03351, EC 2.7.7.38). Catalysed by 3-deoxy-manno-octulosonate cytidylyltransferase (CMP-KDO synthetase): LI64_07860.

Formaldehyde assimilation, ribulose monophosphate pathway (module M00345, complete in this genome)
Step 1: D-Ribulose 5-phosphate + Formaldehyde <=> D-arabino-Hex-3-ulose 6-phosphate (R05338, EC 4.1.2.43). Catalysed by 3-hexulose-6-phosphate synthase: LI64_16165.
Step 2: D-arabino-Hex-3-ulose 6-phosphate <=> D-Fructose 6-phosphate (R05339, EC 5.3.1.27). Catalysed by 6-phospho-3-hexuloisomerase: LI64_16170.
Step 3: D-Fructose 6-phosphate <=> D-Fructose 1,6-bisphosphate. Reaction R00756 (LI64_21395, LI64_09190), as in step 3 of module M00001.
Step 4: D-Fructose 1,6-bisphosphate <=> D-Glyceraldehyde 3-phosphate. Reaction R01068 (LI64_01855, LI64_17500, LI64_14085), as in step 4 of module M00001.

Histidine degradation, histidine => N-formiminoglutamate => glutamate (module M00045, complete in this genome)
Step 1: L-Histidine <=> Urocanate. L-Histidine <=> Urocanate + Ammonia (R01168, EC 4.3.1.3). Catalysed by histidine ammonia-lyase: LI64_06990.
Step 2: Urocanate <=> 4-Imidazolone-5-propanoate. 4-Imidazolone-5-propanoate <=> Urocanate + H2O (R02914, EC 4.2.1.49). Catalysed by urocanate hydratase: LI64_06985.
Step 3: 4-Imidazolone-5-propanoate <=> N-Formimino-L-glutamate. 4-Imidazolone-5-propanoate + H2O <=> N-Formimino-L-glutamate (R02288, EC 3.5.2.7). Catalysed by imidazolonepropionase: LI64_06970.
Step 4: N-Formimino-L-glutamate <=> N-Formyl-L-glutamate. Reaction R02286. No gene is listed for this step.
Step 5: N-Formyl-L-glutamate <=> L-Glutamate. Reaction R00525. No gene is listed for this step.
  Alternative to steps 4-5: N-Formimino-L-glutamate <=> L-Glutamate. N-Formimino-L-glutamate + H2O <=> L-Glutamate + Formamide (R02285, EC 3.5.3.8). Catalysed by formiminoglutamase: LI64_06975.

Assimilatory sulfate reduction, sulfate => H2S (module M00176, complete in this genome)
Step 1: Sulfate <=> Adenylyl sulfate. ATP + Sulfate <=> Diphosphate + Adenylyl sulfate (R00529, EC 2.7.7.4). Catalysed by sulfate adenylyltransferase subunit 1: cysN (LI64_16770); sulfate adenylyltransferase subunit 2: LI64_16775.
Step 2: Adenylyl sulfate <=> 3'-Phosphoadenylyl sulfate. ATP + Adenylyl sulfate <=> ADP + 3'-Phosphoadenylyl sulfate (R00509, EC 2.7.1.25). Catalysed by adenylylsulfate kinase: LI64_16765.
Step 3: 3'-Phosphoadenylyl sulfate <=> Sulfite. Thioredoxin + 3'-Phosphoadenylyl sulfate <=> Thioredoxin disulfide + Sulfite + Adenosine 3',5'-bisphosphate (R02021, EC 1.8.4.8). Catalysed by phosphoadenosine phosphosulfate reductase: LI64_16790.
Step 4: Sulfite <=> Hydrogen sulfide. Hydrogen sulfide + 3 NADP+ + 3 H2O <=> Sulfite + 3 NADPH + 3 H+ (R00858, EC 1.8.1.2). Catalysed by sulfite reductase (NADPH) flavoprotein alpha-component: cysJ (LI64_16800); sulfite reductase (NADPH) hemoprotein beta-component: LI64_16795.

Glycine cleavage system (module M00621, complete in this genome)
Step 1: Glycine + Lipoylprotein <=> [Protein]-S8-aminomethyldihydrolipoyllysine + CO2 (R03425, EC 1.4.4.2). Catalysed by glycine cleavage system P protein (glycine dehydrogenase): LI64_17425.
Step 2: [Protein]-S8-aminomethyldihydrolipoyllysine + Tetrahydrofolate <=> Dihydrolipoylprotein + 5,10-Methylenetetrahydrofolate + Ammonia (R04125, EC 2.1.2.10). Catalysed by glycine cleavage system T protein (aminomethyltransferase): gcvT (LI64_17435).
Step 3: Dihydrolipoylprotein <=> Lipoylprotein. Dihydrolipoylprotein + NAD+ <=> Lipoylprotein + NADH + H+ (R03815, EC 1.8.1.4). Catalysed by dihydrolipoyl dehydrogenase: LI64_03880.
Step 4: From the substrate of step 2: Glycine + Tetrahydrofolate <=> Ammonia + 5,10-Methylenetetrahydrofolate. Glycine + Tetrahydrofolate + NAD+ <=> 5,10-Methylenetetrahydrofolate + Ammonia + CO2 + NADH + H+ (R01221, EC 1.4.1.27). Catalysed by glycine cleavage system P protein (glycine dehydrogenase): LI64_17425; dihydrolipoyl dehydrogenase: LI64_03880; glycine cleavage system T protein (aminomethyltransferase): gcvT; glycine cleavage system H protein: LI64_17430.

Galactose degradation, Leloir pathway, galactose => alpha-D-glucose-1P (module M00632, complete in this genome)
Step 1: D-Galactose <=> alpha-D-Galactose (R10619, EC 5.1.3.3). Catalysed by aldose 1-epimerase: galM (LI64_06905).
Step 2: alpha-D-Galactose <=> alpha-D-Galactose 1-phosphate. ATP + alpha-D-Galactose <=> ADP + alpha-D-Galactose 1-phosphate (R01092, EC 2.7.1.6). Catalysed by galactokinase: LI64_06910.
Step 3: alpha-D-Galactose 1-phosphate + UDP-glucose <=> UDP-alpha-D-galactose + D-Glucose 1-phosphate. UDP-glucose + alpha-D-Galactose 1-phosphate <=> D-Glucose 1-phosphate + UDP-alpha-D-galactose (R00955, EC 2.7.7.12). Catalysed by UDPglucose--hexose-1-phosphate uridylyltransferase: LI64_06915.
Step 4: UDP-alpha-D-galactose <=> UDP-glucose. UDP-glucose <=> UDP-alpha-D-galactose (R00291, EC 5.1.3.2). Catalysed by UDP-glucose 4-epimerase: LI64_06920, LI64_13865.

Leucine biosynthesis, 2-oxoisovalerate => 2-oxoisocaproate (module M00432, complete in this genome)
Step 1: 3-Methyl-2-oxobutanoic acid + Acetyl-CoA <=> alpha-Isopropylmalate. alpha-Isopropylmalate + CoA <=> Acetyl-CoA + 3-Methyl-2-oxobutanoic acid + H2O (R01213, EC 2.3.3.13). Catalysed by 2-isopropylmalate synthase: LI64_03675, LI64_16330.
Step 2: alpha-Isopropylmalate => (2R,3S)-3-Isopropylmalate. alpha-Isopropylmalate <=> 2-Isopropylmaleate + H2O (R03968, EC 4.2.1.33). Catalysed by 3-isopropylmalate/(R)-2-methylmalate dehydratase large subunit: LI64_03665; 3-isopropylmalate/(R)-2-methylmalate dehydratase small subunit: leuD (LI64_03660). Then: (2R,3S)-3-Isopropylmalate <=> 2-Isopropylmaleate + H2O (R04001, EC 4.2.1.33). Catalysed by 3-isopropylmalate/(R)-2-methylmalate dehydratase large subunit: LI64_03665; 3-isopropylmalate/(R)-2-methylmalate dehydratase small subunit: leuD.
Step 3: (2R,3S)-3-Isopropylmalate <=> 4-Methyl-2-oxopentanoate. (2R,3S)-3-Isopropylmalate + NAD+ <=> (2S)-2-Isopropyl-3-oxosuccinate + NADH + H+ (R04426, EC 1.1.1.85). Catalysed by 3-isopropylmalate dehydrogenase: LI64_03670. Then: 4-Methyl-2-oxopentanoate + CO2 <=> (2S)-2-Isopropyl-3-oxosuccinate (R01652). Non-enzymatic.

Fatty acid biosynthesis, initiation (module M00082, complete in this genome)
Step 1: Acetyl-CoA <=> Malonyl-CoA. ATP + Acetyl-CoA + HCO3- <=> ADP + Orthophosphate + Malonyl-CoA (R00742, EC 6.4.1.2). Catalysed by acetyl-CoA carboxylase, biotin carboxylase subunit: LI64_19440; acetyl-CoA carboxylase carboxyl transferase subunit alpha: LI64_04325; acetyl-CoA carboxylase carboxyl transferase subunit beta: LI64_14955; acetyl-CoA carboxylase biotin carboxyl carrier protein: LI64_19435.
Step 2: Malonyl-CoA <=> Malonyl-[acyl-carrier protein]. Malonyl-CoA + Acyl-carrier protein <=> CoA + Malonyl-[acyl-carrier protein] (R01626, EC 2.3.1.39). Catalysed by [acyl-carrier-protein] S-malonyltransferase: LI64_08595.
Step 3: From the substrate of step 1: Acetyl-CoA <=> Acetyl-[acyl-carrier protein]. Reaction R01624. No gene is listed for this step.
Step 4: Acetyl-[acyl-carrier protein] + Malonyl-[acyl-carrier protein] <=> Acetoacetyl-[acp]. Reaction R04355 (LI64_14990, LI64_20465, LI64_08610, LI64_20480), as in step 1 of module M00083.
  Alternative to steps 3-4: Acetyl-CoA + Malonyl-[acyl-carrier protein] <=> Acetoacetyl-[acp]. Acetyl-CoA + Malonyl-[acyl-carrier protein] <=> Acetoacetyl-[acp] + CoA + CO2 (R10707, EC 2.3.1.180). Catalysed by 3-oxoacyl-[acyl-carrier-protein] synthase III: LI64_08590.

Pyruvate oxidation, pyruvate => acetyl-CoA (module M00307, complete in this genome)
Step 1: Pyruvate + Thiamin diphosphate => 2-(alpha-Hydroxyethyl)thiamine diphosphate. Pyruvate + Thiamin diphosphate <=> 2-(alpha-Hydroxyethyl)thiamine diphosphate + CO2 (R00014, EC 1.2.4.1, 2.2.1.6). Catalysed by pyruvate dehydrogenase E1 component: aceE (LI64_03870); acetolactate synthase I/II/III large subunit: LI64_00200, LI64_03685, LI64_06065, LI64_17525, LI64_21145; acetolactate synthase I/III small subunit: LI64_00205, ilvH; acetolactate synthase II small subunit: ilvM.
Step 2: 2-(alpha-Hydroxyethyl)thiamine diphosphate + Enzyme N6-(lipoyl)lysine <=> [Dihydrolipoyllysine-residue acetyltransferase] S-acetyldihydrolipoyllysine + Thiamin diphosphate (R03270, EC 1.2.4.1). Catalysed by pyruvate dehydrogenase E1 component: aceE.
Step 3: [Dihydrolipoyllysine-residue acetyltransferase] S-acetyldihydrolipoyllysine => Acetyl-CoA + Enzyme N6-(dihydrolipoyl)lysine. Acetyl-CoA + Enzyme N6-(dihydrolipoyl)lysine <=> CoA + [Dihydrolipoyllysine-residue acetyltransferase] S-acetyldihydrolipoyllysine (R02569, EC 2.3.1.12). Catalysed by pyruvate dehydrogenase E2 component (dihydrolipoyllysine-residue acetyltransferase): aceF (LI64_03875).
  Alternative to steps 1-3: Pyruvate <=> Acetyl-CoA. Pyruvate + CoA + NAD+ <=> Acetyl-CoA + CO2 + NADH + H+ (R00209, EC 1.2.1.104). Catalysed by pyruvate dehydrogenase E1 component: aceE; dihydrolipoyl dehydrogenase: LI64_03880; pyruvate dehydrogenase E2 component (dihydrolipoyllysine-residue acetyltransferase): aceF. Alternatively: 2 Reduced ferredoxin + Acetyl-CoA + CO2 + 2 H+ <=> 2 Oxidized ferredoxin + Pyruvate + CoA (R01196, EC 1.2.7.1). Catalysed by pyruvate-ferredoxin/flavodoxin oxidoreductase: LI64_10705. Alternatively: Pyruvate + CoA + Oxidized flavodoxin <=> Acetyl-CoA + CO2 + Reduced flavodoxin (R10866, EC 1.2.8.1). Catalysed by pyruvate-ferredoxin/flavodoxin oxidoreductase: LI64_10705.
Step 4: Enzyme N6-(dihydrolipoyl)lysine <=> Enzyme N6-(lipoyl)lysine. Reaction R07618 (LI64_03880), as in step 6 of module M00009.

Lipoic acid biosynthesis, plants and bacteria, octanoyl-ACP => dihydrolipoyl-E2/H (module M00881, complete in this genome)
Step 1: Octanoyl-[acp] <=> [Lipoyl-carrier protein E2]-N6-octanoyl-L-lysine. Octanoyl-[acp] + Lipoyl-carrier protein E2 <=> [Lipoyl-carrier protein E2]-N6-octanoyl-L-lysine + Acyl-carrier protein (R12427, EC 2.3.1.181). Catalysed by lipoyl(octanoyl) transferase: LI64_06395.
Step 2: [Lipoyl-carrier protein E2]-N6-octanoyl-L-lysine <=> Enzyme N6-(dihydrolipoyl)lysine. [Lipoyl-carrier protein E2]-N6-octanoyl-L-lysine + [Fe-S] cluster scaffold protein carrying a [4Fe-4S]2+ cluster + 2 S-Adenosyl-L-methionine + 2 Reduced [2Fe-2S] ferredoxin + 8 H+ <=> Enzyme N6-(dihydrolipoyl)lysine + [Fe-S] cluster scaffold protein + 2 Hydrogen sulfide + 4 Fe2+ + 2 L-Methionine + 2 5'-Deoxyadenosine + 2 Oxidized [2Fe-2S] ferredoxin (R12423, EC 2.8.1.8). Catalysed by lipoyl synthase: LI64_06385.
Step 3: From the substrate of step 1: Octanoyl-[acp] <=> [Glycine cleavage system H]-N6-octanoyl-L-lysine. Octanoyl-[acp] + Glycine cleavage system H <=> [Glycine cleavage system H]-N6-octanoyl-L-lysine + Acyl-carrier protein (R12428, EC 2.3.1.181). Catalysed by lipoyl(octanoyl) transferase: LI64_06395.
Step 4: [Glycine cleavage system H]-N6-octanoyl-L-lysine <=> Dihydrolipoylprotein. [Glycine cleavage system H]-N6-octanoyl-L-lysine + [Fe-S] cluster scaffold protein carrying a [4Fe-4S]2+ cluster + 2 S-Adenosyl-L-methionine + 2 Reduced [2Fe-2S] ferredoxin + 8 H+ <=> Dihydrolipoylprotein + [Fe-S] cluster scaffold protein + 2 Hydrogen sulfide + 4 Fe2+ + 2 L-Methionine + 2 5'-Deoxyadenosine + 2 Oxidized [2Fe-2S] ferredoxin (R12424, EC 2.8.1.8). Catalysed by lipoyl synthase: LI64_06385.

Aerobactin biosynthesis, lysine => aerobactin (module M00918, complete in this genome)
Step 1: L-Lysine <=> N6-Hydroxy-L-lysine. L-Lysine + Oxygen + NADPH + H+ <=> N6-Hydroxy-L-lysine + NADP+ + H2O (R00448, EC 1.14.13.59). Catalysed by lysine N6-hydroxylase: LI64_13685.
Step 2: N6-Hydroxy-L-lysine <=> N6-Acetyl-N6-hydroxy-L-lysine. Acetyl-CoA + N6-Hydroxy-L-lysine <=> CoA + N6-Acetyl-N6-hydroxy-L-lysine (R03168, EC 2.3.1.102). Catalysed by acetyl CoA:N6-hydroxylysine acetyl transferase: LI64_13675.
Step 3: N6-Acetyl-N6-hydroxy-L-lysine + Citrate <=> N2-Citryl-N6-acetyl-N6-hydroxy-L-lysine. Citrate + N6-Acetyl-N6-hydroxy-L-lysine + ATP <=> N2-Citryl-N6-acetyl-N6-hydroxy-L-lysine + AMP + Diphosphate (R10090, EC 6.3.2.38). Catalysed by N2-citryl-N6-acetyl-N6-hydroxylysine synthase: LI64_13670.
Step 4: N2-Citryl-N6-acetyl-N6-hydroxy-L-lysine <=> Aerobactin. N2-Citryl-N6-acetyl-N6-hydroxy-L-lysine + N6-Acetyl-N6-hydroxy-L-lysine + ATP <=> Aerobactin + AMP + Diphosphate (R10091, EC 6.3.2.39). Catalysed by aerobactin synthase: LI64_13680.

Thiamine salvage pathway, HMP/HET => TMP (module M00899, complete in this genome)
Step 1: 5-(2-Hydroxyethyl)-4-methylthiazole <=> 4-Methyl-5-(2-phosphooxyethyl)thiazole. ATP + 5-(2-Hydroxyethyl)-4-methylthiazole <=> ADP + 4-Methyl-5-(2-phosphooxyethyl)thiazole (R04448, EC 2.7.1.50). Catalysed by hydroxyethylthiazole kinase: LI64_14115.
Step 2: New starting compound: 4-Amino-5-hydroxymethyl-2-methylpyrimidine <=> 4-Amino-2-methyl-5-(phosphooxymethyl)pyrimidine. ATP + 4-Amino-5-hydroxymethyl-2-methylpyrimidine <=> ADP + 4-Amino-2-methyl-5-(phosphooxymethyl)pyrimidine (R03471, EC 2.7.1.49). Catalysed by hydroxymethylpyrimidine/phosphomethylpyrimidine kinase: LI64_14110.
Step 3: 4-Amino-2-methyl-5-(phosphooxymethyl)pyrimidine <=> 4-Amino-5-hydroxymethyl-2-methylpyrimidine diphosphate. Reaction R04509 (LI64_14110), as in step 7 of module M00127.
Step 4: 4-Amino-5-hydroxymethyl-2-methylpyrimidine diphosphate + 4-Methyl-5-(2-phosphooxyethyl)thiazole <=> Thiamin monophosphate. 4-Amino-5-hydroxymethyl-2-methylpyrimidine diphosphate + 4-Methyl-5-(2-phosphooxyethyl)thiazole <=> Diphosphate + Thiamin monophosphate (R03223, EC 2.5.1.3). Catalysed by thiamine-phosphate pyrophosphorylase: LI64_01450.

dTDP-D-Fuc4NAc biosynthesis, Glc-1P => dTDP-D-Fuc4NAc (module M01025, complete in this genome)
Step 1: D-Glucose 1-phosphate <=> dTDP-glucose. dTTP + D-Glucose 1-phosphate <=> Diphosphate + dTDP-glucose (R02328, EC 2.7.7.24). Catalysed by glucose-1-phosphate thymidylyltransferase: LI64_13850.
Step 2: dTDP-glucose <=> dTDP-4-oxo-6-deoxy-D-glucose. dTDP-glucose <=> dTDP-4-oxo-6-deoxy-D-glucose + H2O (R06513, EC 4.2.1.46). Catalysed by dTDP-glucose 4,6-dehydratase: LI64_13855.
Step 3: dTDP-4-oxo-6-deoxy-D-glucose <=> dTDP-4-amino-4,6-dideoxy-D-galactose. dTDP-4-amino-4,6-dideoxy-D-galactose + 2-Oxoglutarate <=> dTDP-4-oxo-6-deoxy-D-glucose + L-Glutamate (R04438, EC 2.6.1.59). Catalysed by dTDP-4-amino-4,6-dideoxygalactose transaminase: LI64_00925.
Step 4: dTDP-4-amino-4,6-dideoxy-D-galactose <=> dTDP-4-acetamido-4,6-dideoxy-alpha-D-galactose. Acetyl-CoA + dTDP-4-amino-4,6-dideoxy-D-galactose <=> CoA + dTDP-4-acetamido-4,6-dideoxy-alpha-D-galactose (R10142, EC 2.3.1.210). Catalysed by dTDP-4-amino-4,6-dideoxy-D-galactose acyltransferase: LI64_00920.

Serine biosynthesis, glycerate-3P => serine (module M00020, complete in this genome)
Step 1: 3-Phospho-D-glycerate <=> 3-Phosphonooxypyruvate. 3-Phospho-D-glycerate + NAD+ <=> 3-Phosphonooxypyruvate + NADH + H+ (R01513, EC 1.1.1.95). Catalysed by D-3-phosphoglycerate dehydrogenase / 2-oxoglutarate reductase: LI64_17470, LI64_20530.
Step 2: 3-Phosphonooxypyruvate <=> O-Phospho-L-serine. O-Phospho-L-serine + 2-Oxoglutarate <=> 3-Phosphonooxypyruvate + L-Glutamate (R04173, EC 2.6.1.52). Catalysed by phosphoserine aminotransferase: LI64_07810.
Step 3: O-Phospho-L-serine <=> L-Serine. O-Phospho-L-serine + H2O <=> L-Serine + Orthophosphate (R00582, EC 3.1.3.3). Catalysed by phosphoserine phosphatase: serB (LI64_03280).

Phenylalanine biosynthesis, chorismate => phenylpyruvate => phenylalanine (module M00024, complete in this genome)
Step 1: Chorismate <=> Prephenate (R01715, EC 5.4.99.5). Catalysed by chorismate mutase / prephenate dehydratase: pheA (LI64_16045); chorismate mutase / prephenate dehydrogenase: tyrA (LI64_16055).
Step 2: Prephenate <=> Phenylpyruvate. Prephenate <=> Phenylpyruvate + H2O + CO2 (R01373, EC 4.2.1.51). Catalysed by chorismate mutase / prephenate dehydratase: pheA.
Step 3: Phenylpyruvate <=> L-Phenylalanine. L-Phenylalanine + 2-Oxoglutarate <=> Phenylpyruvate + L-Glutamate (R00694, EC 2.6.1.1, 2.6.1.57, 2.6.1.9). Catalysed by aspartate aminotransferase: LI64_07910; histidinol-phosphate aminotransferase: LI64_13805; aromatic-amino-acid transaminase: LI64_01725.

Tyrosine biosynthesis, chorismate => HPP => tyrosine (module M00025, complete in this genome)
Step 1: Chorismate <=> Prephenate. Reaction R01715 (pheA, tyrA), as in step 1 of module M00024.
Step 2: Prephenate <=> 3-(4-Hydroxyphenyl)pyruvate. Prephenate + NAD+ <=> 3-(4-Hydroxyphenyl)pyruvate + CO2 + NADH + H+ (R01728, EC 1.3.1.12). Catalysed by chorismate mutase / prephenate dehydrogenase: tyrA.
Step 3: 3-(4-Hydroxyphenyl)pyruvate <=> L-Tyrosine. L-Tyrosine + 2-Oxoglutarate <=> 3-(4-Hydroxyphenyl)pyruvate + L-Glutamate (R00734, EC 2.6.1.1, 2.6.1.57, 2.6.1.9). Catalysed by aspartate aminotransferase: LI64_07910; histidinol-phosphate aminotransferase: LI64_13805; aromatic-amino-acid transaminase: LI64_01725.

Proline biosynthesis, glutamate => proline (module M00015, complete in this genome)
Step 1: L-Glutamate <=> L-Glutamyl 5-phosphate. ATP + L-Glutamate <=> ADP + L-Glutamyl 5-phosphate (R00239, EC 2.7.2.11). Catalysed by glutamate 5-kinase: LI64_04580.
Step 2: L-Glutamyl 5-phosphate <=> L-Glutamate 5-semialdehyde. L-Glutamate 5-semialdehyde + Orthophosphate + NADP+ <=> L-Glutamyl 5-phosphate + NADPH + H+ (R03313, EC 1.2.1.41). Catalysed by glutamate-5-semialdehyde dehydrogenase: LI64_04585.
Step 3: L-Glutamate 5-semialdehyde <=> (S)-1-Pyrroline-5-carboxylate. L-Glutamate 5-semialdehyde <=> (S)-1-Pyrroline-5-carboxylate + H2O (R03314). Non-enzymatic.
Step 4: (S)-1-Pyrroline-5-carboxylate <=> L-Proline. L-Proline + NADP+ <=> (S)-1-Pyrroline-5-carboxylate + NADPH + H+ (R01251, EC 1.5.1.2). Catalysed by pyrroline-5-carboxylate reductase: LI64_04800.

UDP-Glc biosynthesis, Glc => UDP-Glc (module M00549, complete in this genome)
Step 1: alpha-D-Glucose <=> alpha-D-Glucose 6-phosphate. Reaction R01786 (glk), as in step 1 of module M00001.
Step 2: alpha-D-Glucose 6-phosphate <=> D-Glucose 1-phosphate. D-Glucose 1-phosphate <=> alpha-D-Glucose 6-phosphate (R00959, EC 5.4.2.2). Catalysed by phosphoglucomutase: LI64_06635.
Step 3: D-Glucose 1-phosphate <=> UDP-glucose. UTP + D-Glucose 1-phosphate <=> Diphosphate + UDP-glucose (R00289, EC 2.7.7.9). Catalysed by UTP--glucose-1-phosphate uridylyltransferase: LI64_12235, LI64_13905.

Betaine biosynthesis, choline => betaine (module M00555, complete in this genome)
Step 1: Choline <=> Betaine aldehyde. Choline + Acceptor <=> Betaine aldehyde + Reduced acceptor (R01025, EC 1.1.99.1). Catalysed by choline dehydrogenase: LI64_06085.
Step 2: Betaine aldehyde <=> Betaine. Betaine aldehyde + NAD+ + H2O <=> Betaine + NADH + 2 H+ (R02565, EC 1.2.1.8). Catalysed by betaine-aldehyde dehydrogenase: LI64_06090. Alternatively: Betaine aldehyde + NADP+ + H2O <=> Betaine + NADPH + 2 H+ (R02566, EC 1.2.1.8). Catalysed by betaine-aldehyde dehydrogenase: LI64_06090.

Assimilatory nitrate reduction, nitrate => ammonia (module M00531, complete in this genome)
Step 1: Nitrate <=> Nitrite. Nitrite + Acceptor + H2O <=> Nitrate + Reduced acceptor (R00798, EC 1.7.99.-). Catalysed by nitrate reductase / nitrite oxidoreductase, alpha subunit: narZ (LI64_10955), narZ (LI64_12285); nitrate reductase / nitrite oxidoreductase, beta subunit: narH (LI64_10950), narH (LI64_12280); assimilatory nitrate reductase catalytic subunit: LI64_12310; nitrate reductase gamma subunit: narI (LI64_10940), narI (LI64_12270).
Step 2: Nitrite <=> Ammonia. Ammonia + 3 NAD+ + 2 H2O <=> Nitrite + 3 NADH + 3 H+ (R00787, EC 1.7.1.15, 1.7.1.4). Catalysed by nitrite reductase [NAD(P)H]: LI64_12315; nitrite reductase (NADH) large subunit: LI64_19950; nitrite reductase (NADH) small subunit: nirD (LI64_19955). Alternatively: Ammonia + 3 NADP+ + 2 H2O <=> Nitrite + 3 NADPH + 3 H+ (R00789, EC 1.7.1.4). Catalysed by nitrite reductase [NAD(P)H]: LI64_12315.

Phosphatidylethanolamine (PE) biosynthesis, PA => PS => PE (module M00093, complete in this genome)
Step 1: Phosphatidate <=> CDP-diacylglycerol. CTP + Phosphatidate <=> Diphosphate + CDP-diacylglycerol (R01799, EC 2.7.7.41). Catalysed by phosphatidate cytidylyltransferase: cdsA (LI64_04275).
Step 2: CDP-diacylglycerol <=> Phosphatidylserine. CDP-diacylglycerol + L-Serine <=> CMP + Phosphatidylserine (R01800, EC 2.7.8.8). Catalysed by CDP-diacylglycerol---serine O-phosphatidyltransferase: pssA (LI64_15980).
Step 3: Phosphatidylserine <=> Phosphatidylethanolamine. Phosphatidylserine <=> Phosphatidylethanolamine + CO2 (R02055, EC 4.1.1.65). Catalysed by phosphatidylserine decarboxylase: psd (LI64_02180).

Arginine biosynthesis, ornithine => arginine (module M00844, complete in this genome)
Step 1: Carbamoyl phosphate + L-Ornithine <=> L-Citrulline. Carbamoyl phosphate + L-Ornithine <=> Orthophosphate + L-Citrulline (R01398, EC 2.1.3.3). Catalysed by ornithine carbamoyltransferase: LI64_02700, LI64_02745.
Step 2: L-Citrulline + L-Aspartate <=> N-(L-Arginino)succinate. ATP + L-Citrulline + L-Aspartate <=> AMP + Diphosphate + N-(L-Arginino)succinate (R01954, EC 6.3.4.5). Catalysed by argininosuccinate synthase: LI64_19020.
Step 3: N-(L-Arginino)succinate <=> L-Arginine + Fumarate. N-(L-Arginino)succinate <=> Fumarate + L-Arginine (R01086, EC 4.3.2.1). Catalysed by argininosuccinate lyase: LI64_21235.

Sulfoquinovose degradation, sulfoglycolytic Embden-Meyerhof pathway, beta-sulfoquinovose => (S)-DHPS (module M01049, complete in this genome)
Step 1: 6-Sulfo-beta-D-quinovose <=> 6-Deoxy-6-sulfo-D-fructose (R10765, EC 5.3.1.31). Catalysed by sulfoquinovose isomerase: LI64_21635.
Step 2: 6-Deoxy-6-sulfo-D-fructose <=> 6-Deoxy-6-sulfo-D-fructose 1-phosphate. ATP + 6-Deoxy-6-sulfo-D-fructose <=> ADP + 6-Deoxy-6-sulfo-D-fructose 1-phosphate (R10970, EC 2.7.1.184). Catalysed by sulfofructose kinase: LI64_21620.
Step 3: 6-Deoxy-6-sulfo-D-fructose 1-phosphate <=> (2S)-3-Sulfolactaldehyde. 6-Deoxy-6-sulfo-D-fructose 1-phosphate <=> Glycerone phosphate + (2S)-3-Sulfolactaldehyde (R10760, EC 4.1.2.57). Catalysed by sulfofructosephosphate aldolase: LI64_21630.
Step 4: (2S)-3-Sulfolactaldehyde <=> (2S)-2,3-Dihydroxypropane-1-sulfonate. (2S)-2,3-Dihydroxypropane-1-sulfonate + NAD+ <=> (2S)-3-Sulfolactaldehyde + NADH + H+ (R10719, EC 1.1.1.373). Catalysed by 4-hydroxybutyrate dehydrogenase / sulfolactaldehyde 3-reductase: LI64_21625.

GDP-Man biosynthesis, Fru-6P => GDP-Man (module M01000, complete in this genome)
Step 1: D-Fructose 6-phosphate <=> D-Mannose 6-phosphate. D-Mannose 6-phosphate <=> D-Fructose 6-phosphate (R00772, EC 5.3.1.8). Catalysed by mannose-6-phosphate isomerase: LI64_09795.
Step 2: D-Mannose 6-phosphate <=> D-Mannose 1-phosphate (R01818, EC 5.4.2.8). Catalysed by phosphomannomutase: LI64_01100, LI64_13935.
Step 3: D-Mannose 1-phosphate <=> GDP-mannose. GTP + D-Mannose 1-phosphate <=> Diphosphate + GDP-mannose (R00885, EC 2.7.7.13). Catalysed by mannose-1-phosphate guanylyltransferase: cpsB (LI64_13940).

Cysteine biosynthesis, serine => cysteine (module M00021, complete in this genome)
Step 1: L-Serine <=> O-Acetyl-L-serine. L-Serine + Acetyl-CoA <=> O-Acetyl-L-serine + CoA (R00586, EC 2.3.1.30). Catalysed by serine O-acetyltransferase: cysE (LI64_00865).
Step 2: O-Acetyl-L-serine + Hydrogen sulfide <=> L-Cysteine. O-Acetyl-L-serine + Hydrogen sulfide <=> L-Cysteine + Acetate (R00897, EC 2.5.1.47). Catalysed by cysteine synthase: LI64_05170, LI64_15220.

C10-C20 isoprenoid biosynthesis, bacteria (module M00364, complete in this genome)
Step 1: Dimethylallyl diphosphate + Isopentenyl diphosphate <=> Geranyl diphosphate. Dimethylallyl diphosphate + Isopentenyl diphosphate <=> Diphosphate + Geranyl diphosphate (R01658, EC 2.5.1.1). Catalysed by farnesyl diphosphate synthase: LI64_04975.
Step 2: Geranyl diphosphate + Isopentenyl diphosphate <=> trans,trans-Farnesyl diphosphate. Geranyl diphosphate + Isopentenyl diphosphate <=> Diphosphate + trans,trans-Farnesyl diphosphate (R02003, EC 2.5.1.10). Catalysed by farnesyl diphosphate synthase: LI64_04975.
Step 3: trans,trans-Farnesyl diphosphate + Isopentenyl diphosphate <=> Geranylgeranyl diphosphate. Reaction R02061. No gene is listed for this step.

Glutathione biosynthesis, glutamate => glutathione (module M00118, complete in this genome)
Step 1: L-Glutamate <=> gamma-L-Glutamyl-L-cysteine. ATP + L-Glutamate + L-Cysteine <=> ADP + Orthophosphate + gamma-L-Glutamyl-L-cysteine (R00894, EC 6.3.2.2). Catalysed by glutamate---cysteine ligase: LI64_16345; glutamate---cysteine ligase / carboxylate-amine ligase: LI64_06000.
Step 2: gamma-L-Glutamyl-L-cysteine <=> Glutathione. ATP + gamma-L-Glutamyl-L-cysteine + Glycine <=> ADP + Orthophosphate + Glutathione (R00497, EC 6.3.2.3). Catalysed by glutathione synthase: LI64_17670.

Phosphate acetyltransferase-acetate kinase pathway, acetyl-CoA => acetate (module M00579, complete in this genome)
Step 1: Acetyl-CoA <=> Acetyl phosphate. Acetyl-CoA + Orthophosphate <=> CoA + Acetyl phosphate (R00230, EC 2.3.1.8). Catalysed by phosphate acetyltransferase: LI64_14835.
Step 2: Acetyl phosphate <=> Acetate. ATP + Acetate <=> ADP + Acetyl phosphate (R00315, EC 2.7.2.1). Catalysed by acetate kinase: LI64_14830.

Glycogen degradation, glycogen => glucose-6P (module M00855, complete in this genome)
Step 1: Starch <=> D-Glucose 1-phosphate. Starch + Orthophosphate <=> Amylose + D-Glucose 1-phosphate (R02111, EC 2.4.1.1). Catalysed by glycogen phosphorylase: LI64_20135, LI64_20170; 4-alpha-glucanotransferase: malQ (LI64_20130); glycogen debranching enzyme: LI64_20185.
Step 2: D-Glucose 1-phosphate <=> D-Glucose 6-phosphate (R08639, EC 5.4.2.2). Catalysed by phosphoglucomutase: LI64_06635.

Proline degradation, proline => glutamate (module M00970, complete in this genome)
Step 1: L-Proline <=> (S)-1-Pyrroline-5-carboxylate. L-Proline + Quinone <=> (S)-1-Pyrroline-5-carboxylate + Hydroquinone (R01253, EC 1.5.5.2). Catalysed by RHH-type transcriptional regulator, proline utilization regulon repressor / proline dehydrogenase / delta 1-pyrroline-5-carboxylate dehydrogenase: putA (LI64_08230).
Step 2: (S)-1-Pyrroline-5-carboxylate <=> L-Glutamate 5-semialdehyde. L-Glutamate 5-semialdehyde <=> (S)-1-Pyrroline-5-carboxylate + H2O (R03314). Non-enzymatic.
Step 3: L-Glutamate 5-semialdehyde <=> L-Glutamate. L-Glutamate 5-semialdehyde + NADP+ + H2O <=> L-Glutamate + NADPH + H+ (R13148, EC 1.2.1.88). Catalysed by RHH-type transcriptional regulator, proline utilization regulon repressor / proline dehydrogenase / delta 1-pyrroline-5-carboxylate dehydrogenase: putA.

GDP-L-Fuc biosynthesis, GDP-Man => GDP-L-Fuc (module M01016, complete in this genome)
Step 1: GDP-mannose <=> GDP-4-dehydro-6-deoxy-D-mannose. GDP-mannose <=> GDP-4-dehydro-6-deoxy-D-mannose + H2O (R00888, EC 4.2.1.47). Catalysed by GDPmannose 4,6-dehydratase: LI64_13960.
Step 2: GDP-4-dehydro-6-deoxy-D-mannose <=> GDP-L-fucose. GDP-L-fucose + NADP+ <=> GDP-4-dehydro-6-deoxy-D-mannose + NADPH + H+ (R05692, EC 1.1.1.271). Catalysed by GDP-L-fucose synthase: LI64_13955.

UDP-GlcA/GalA biosynthesis, UDP-Glc => UDP-GlcA => UDP-GalA (module M00999, complete in this genome)
Step 1: UDP-glucose <=> UDP-glucuronate. UDP-glucose + H2O + 2 NAD+ <=> UDP-glucuronate + 2 NADH + 2 H+ (R00286, EC 1.1.1.22). Catalysed by UDPglucose 6-dehydrogenase: LI64_13845.
Step 2: UDP-glucuronate <=> UDP-D-galacturonate (R01385, EC 5.1.3.6). Catalysed by UDP-glucuronate 4-epimerase: LI64_13840.

UDP-ManNAcA biosynthesis, UDP-GlcNAc => UDP-ManNAcA (module M01014, complete in this genome)
Step 1: UDP-N-acetyl-alpha-D-glucosamine <=> UDP-N-acetyl-D-mannosamine (R00420, EC 5.1.3.14). Catalysed by UDP-N-acetylglucosamine 2-epimerase (non-hydrolysing): LI64_00910.
Step 2: UDP-N-acetyl-D-mannosamine <=> UDP-N-acetyl-D-mannosaminouronate. UDP-N-acetyl-D-mannosamine + 2 NAD+ + H2O <=> UDP-N-acetyl-D-mannosaminouronate + 2 NADH + 2 H+ (R03317, EC 1.1.1.336). Catalysed by UDP-N-acetyl-D-mannosaminuronic acid dehydrogenase: wecC (LI64_00915).

Reductive citrate cycle (Arnon-Buchanan cycle) (module M00173, partly present)
Step 1: Acetyl-CoA <=> Pyruvate. Reaction R01196 (LI64_10705), as in the alternative to steps 1-3 of module M00307. Alternatively: Reaction R10866 (LI64_10705), as in the alternative to steps 1-3 of module M00307.
Step 2: Pyruvate <=> Phosphoenolpyruvate. ATP + Pyruvate + H2O <=> AMP + Phosphoenolpyruvate + Orthophosphate (R00199, EC 2.7.9.2). Catalysed by pyruvate, water dikinase: LI64_09310.
Step 3: Phosphoenolpyruvate <=> Oxaloacetate. Orthophosphate + Oxaloacetate <=> H2O + Phosphoenolpyruvate + CO2 (R00345, EC 4.1.1.31). Catalysed by phosphoenolpyruvate carboxylase: LI64_21255.
Step 4: Oxaloacetate <=> (S)-Malate. Reaction R00342 (LI64_19330), as in step 10 of module M00009.
Step 5: (S)-Malate <=> Fumarate. Reaction R01082 (LI64_09470, LI64_09800, LI64_13630, fumC), as in step 9 of module M00009.
